AGORA2 Enterobacter hormaechei YT2: Fatty acid oxidation
Organism: Enterobacter hormaechei YT2
10 reactions and 8 genes.

1. acetyl-CoA C-acyltransferase (butanoyl-CoA) (r) (ACACT2r), EC 2.3.1.16
   Acetyl-CoA + Butanoyl-CoA ⇌ 3-Oxohexanoyl-CoA + CoA  (cytosol)
   Genes: ((g.25881.CDS.1757 or g.25881.CDS.21 or g.25881.CDS.3569 or g.25881.CDS.743)) or ((g.25881.CDS.1757 or g.25881.CDS.21 or g.25881.CDS.3569 or g.25881.CDS.743))
   MetaNetX MNXR343

2. acetyl-CoA C-acyltransferase (hexanoyl-CoA) (r) (ACACT3r), EC 2.3.1.16
   Acetyl-CoA + Hexanoyl-CoA (n-C6:0CoA) ⇌ 3-Oxooctanoyl-CoA + CoA  (cytosol)
   Genes: g.25881.CDS.1757 or g.25881.CDS.21 or g.25881.CDS.743 or g.25881.CDS.3569
   MetaNetX MNXR344

3. acetyl-CoA C-acyltransferase (octanoyl-CoA) (r) (ACACT4r), EC 2.3.1.16
   Acetyl-CoA + Octanoyl-CoA (n-C8:0CoA) ⇌ 3-Oxodecanoyl-CoA + CoA  (cytosol)
   Genes: g.25881.CDS.743 or g.25881.CDS.3569 or g.25881.CDS.21 or g.25881.CDS.1757
   MetaNetX MNXR345

4. acetyl-CoA C-acyltransferase (decanoyl-CoA) (r) (ACACT5r), EC 2.3.1.16
   Acetyl-CoA + Decanoyl-CoA (n-C10:0CoA) ⇌ 3-Oxododecanoyl-CoA + CoA  (cytosol)
   Genes: g.25881.CDS.1757 or g.25881.CDS.21 or g.25881.CDS.3569 or g.25881.CDS.743
   MetaNetX MNXR346

5. acetyl-CoA C-acyltransferase (dodecanoyl-CoA) (r) (ACACT6r), EC 2.3.1.16
   Acetyl-CoA + Dodecanoyl-CoA (n-C12:0CoA) ⇌ 3-Oxotetradecanoyl-CoA + CoA  (cytosol)
   Genes: g.25881.CDS.3569 or g.25881.CDS.743 or g.25881.CDS.21 or g.25881.CDS.1757
   MetaNetX MNXR347

6. acetyl-CoA C-acyltransferase (tetradecanoyl-CoA) (r) (ACACT7r), EC 2.3.1.16
   Acetyl-CoA + Tetradecanoyl-CoA (n-C14:0CoA) ⇌ 3-oxopalmitoyl-CoA(4-) + CoA  (cytosol)
   Genes: g.25881.CDS.3569 or g.25881.CDS.743 or g.25881.CDS.21 or g.25881.CDS.1757
   MetaNetX MNXR348

7. Acetyl Coenzyme A Carboxylase (ACCOAC), EC 6.4.1.2
   Acetyl-CoA + ATP + Bicarbonate → ADP + H+ + Malonyl-CoA + phosphate  (cytosol)
   Genes: 1259823.3.peg.4201
   Rhea 11311; KEGG R00742; MetaNetX MNXR95219

8. Malonyl Coenzyme A-Acp Transacylase (MCOATA), EC 2.3.1.85
   acyl carrier protein + Malonyl-CoA ⇌ CoA + Malonyl-[acyl-carrier protein]  (cytosol)
   Genes: 1259823.3.peg.4201
   MetaNetX MNXR35619

9. fatty-acyl-ACP hydrolase (FA80ACPHi), EC 3.1.2.21
   H2O + Octanoyl-ACP (n-C8:0ACP) → acyl carrier protein + H+ + octanoate (n-C8:0)  (cytosol)
   Genes: g.25881.CDS.66
   MetaNetX MNXR82687

10. Acetyl Coenzyme A Acp Transacylase (ACOATA), EC 2.3.1.38
   acyl carrier protein + Acetyl-CoA ⇌ Acetyl-ACP + CoA  (cytosol)
   Genes: (g.25881.CDS.3131) and (g.25881.CDS.3088)
   MetaNetX MNXR35617